One subsystem of Path2Models BMID000000141230, a genome-scale metabolic model of Spirosoma linguale (strain ATCC 33905 / DSM 74 / LMG 10896): 8 reactions and 8 genes.
The model assigns no subsystems; reactions are grouped by the KEGG pathway of their KEGG reaction, so a group may be only a fragment of its pathway. Arrows are two-way because the pipeline did not curate directions.

1. R06519, EC 1.14.-.-
   AH2 + dioxygen + N-acyl-sphinganine <-> N-acylsphingosine + 2 H2O + an oxidized electron acceptor  (intracellular)
   Genes: Slin_4982

2. D-Glucosyl-N-acylsphingosine glucohydrolase, EC 3.2.1.45, 3.2.1.62
   H2O + beta-D-glucosyl-(1<->1)-ceramide <-> N-acylsphingosine + D-glucopyranose  (intracellular)
   Genes: Slin_2261

3. UDP-glucose:N-acylsphingosine D-glucosyltransferase, EC 2.4.1.80
   H(+) + UDP + beta-D-glucosyl-(1<->1)-ceramide <-> N-acylsphingosine + UDP-D-glucose(2-)  (intracellular)
   Genes: Slin_2261

4. Digalactosylceramide galactohydrolase, EC 3.2.1.22
   H2O + lactosyl-N-acylsphingosine <-> D-galactosyl-N-acylsphingosine + D-galactopyranose  (intracellular)
   Genes: Slin_1907

5. Acylneuraminyl hydrolase, EC 3.2.1.18
   H2O + GM4 <-> H(+) + N-acetylneuraminate + D-galactosyl-N-acylsphingosine  (intracellular)
   Genes: Slin_2629

6. Sulfatide sulfohydrolase, EC 3.1.6.1, 3.1.6.8
   2 H(+) + D-galactosyl-N-acylsphingosine + sulfate <-> galactosylceramide sulfate + H2O  (intracellular)
   Genes: Slin_5003 or Slin_6289

7. R06099, EC 3.2.1.23
   H2O + lactosyl-N-acylsphingosine <-> beta-D-glucosyl-(1<->1)-ceramide + D-galactopyranose  (intracellular)
   Genes: Slin_0624 or Slin_1719

8. UDP-galactose:beta-D-glucosyl-(1<->1)-ceramide beta-1,4-galactosyltransferase, EC 2.4.1.274, 2.4.1.275
   H(+) + UDP + lactosyl-N-acylsphingosine <-> beta-D-glucosyl-(1<->1)-ceramide + UDP-alpha-D-galactose  (intracellular)
   Genes: Slin_0624 or Slin_1719

Genes: Slin_4982, Slin_1907, Slin_2629, Slin_0624, Slin_1719, Slin_2261, Slin_5003, Slin_6289

Subsystem: Sphingolipid metabolism